AGORA2 Clostridium botulinum Bf: Glycolysis/gluconeogenesis
Organism: Clostridium botulinum Bf
32 reactions and 34 genes.

- H2O + Salicin 6-phosphate → 2-(Hydroxymethyl)phenol + D-Glucose 6-phosphate in the cytosol. 6-phospho-beta-glucosidase (EC 3.2.1.86), encoded by g.1519.peg.2927 or g.1519.peg.355 or g.1519.peg.2407 or g.1519.peg.3873.
- D-Glucose 6-phosphate ⇌ beta-D-glucose 6-phosphate in the cytosol. alpha-D-Glucose 6-phosphate ketol-isomerase (EC 5.3.1.9), encoded by g.1519.peg.1315.
- beta-D-glucose 6-phosphate ⇌ D-Fructose 6-phosphate in the cytosol. beta-D-Glucose 6-phosphate ketol-isomerase (EC 5.3.1.9), encoded by g.1519.peg.1315.
- ATP + D-Fructose 6-phosphate → ADP + D-Fructose 1,6-bisphosphate + H+ in the cytosol. Phosphofructokinase (EC 2.7.1.11), encoded by 445336.4.peg.735.
- D-Fructose 1,6-bisphosphate ⇌ Dihydroxyacetone phosphate + Glyceraldehyde 3-phosphate in the cytosol. Fructose-Bisphosphate Aldolase (EC 4.1.2.13), encoded by 445336.4.peg.959.
- Dihydroxyacetone phosphate ⇌ Glyceraldehyde 3-phosphate in the cytosol. Triose-Phosphate Isomerase (EC 5.3.1.1), encoded by 445336.4.peg.924.
- Glyceraldehyde 3-phosphate + H2O + NADP+ → 3-Phospho-D-glycerate + 2 H+ + NADPH in the cytosol. glyceraldehyde-3-phosphate dehydrogenase (NADP+) irreversible, encoded by g.1519.peg.315.
- 3-Phospho-D-glycerate + ATP ⇌ 3-Phospho-D-glyceroyl phosphate + ADP in the cytosol. Phosphoglycerate Kinase (EC 2.7.2.3), encoded by 445336.4.peg.925.
- Glyceraldehyde 3-phosphate + NAD+ + phosphate ⇌ 3-Phospho-D-glyceroyl phosphate + H+ + NADH in the cytosol. Glyceraldehyde-3-Phosphate Dehydrogenase (EC 1.2.1.12, 1.2.1.59), encoded by 445336.4.peg.1702 or 445336.4.peg.926.
- Glyceraldehyde 3-phosphate + NADP+ + phosphate ⇌ 3-Phospho-D-glyceroyl phosphate + H+ + NADPH in the cytosol. D-Glyceraldehyde-3-phosphate:NADP+ oxidoreductase(phosphorylating) (EC 1.2.1.13, 1.2.1.59), encoded by 445336.4.peg.1852.
- D-Glycerate 2-phosphate ⇌ 3-Phospho-D-glycerate in the cytosol. Phosphoglycerate Mutase (EC 5.4.2.1, 5.4.2.11, 5.4.2.12), encoded by 445336.4.peg.923.
- D-Fructose 1,6-bisphosphate + H2O → D-Fructose 6-phosphate + phosphate in the cytosol. Fructose-Bisphosphatase (EC 3.1.3.11), encoded by 445336.4.peg.1455 or 445336.4.peg.226.
- D-Glucose 6-phosphate ⇌ D-Fructose 6-phosphate in the cytosol. Glucose-6-Phosphate Isomerase (EC 5.3.1.9), encoded by 445336.4.peg.2309.
- beta D-Glucose 1-phosphate ⇌ beta-D-glucose 6-phosphate in the cytosol. phosphoglucomutase (EC 5.4.2.2), encoded by ((g.1519.peg.2640)) or ((g.1519.peg.2640)).
- D-Glucose 1-phosphate ⇌ D-Glucose 6-phosphate in the cytosol. Phosphoglucomutase (EC 5.4.2.2, 5.4.2.5, 5.4.2.8), encoded by g.1519.peg.2640.
- H2O + Salicin 6-phosphate → 2-(Hydroxymethyl)phenol + beta-D-glucose 6-phosphate in the cytosol. Salicin 6 phosphate glucohydrolase (EC 3.2.1.86), encoded by ((g.1519.peg.2927 or g.1519.peg.355 or g.1519.peg.3873 or g.1519.peg.2407)) or ((g.1519.peg.2927 or g.1519.peg.355 or g.1519.peg.2407 or g.1519.peg.3873)).
- Arbutin 6-phosphate + H2O → D-Glucose 6-phosphate + Hydroquinone in the cytosol. Arbutin 6-phosphate glucohydrolase (EC 3.2.1.86), encoded by g.1519.peg.355 or g.1519.peg.2927 or g.1519.peg.2407 or g.1519.peg.3873.
- Arbutin 6-phosphate + H2O → beta-D-glucose 6-phosphate + Hydroquinone in the cytosol. Arbutin 6-phosphate glucohydrolase (EC 3.2.1.86), encoded by ((g.1519.peg.2927 or g.1519.peg.355 or g.1519.peg.3873 or g.1519.peg.2407)) or ((g.1519.peg.3873 or g.1519.peg.2407 or g.1519.peg.355 or g.1519.peg.2927)).
- Ethanol + NAD+ ⇌ Acetaldehyde + H+ + NADH in the cytosol. alcohol dehydrogenase (ethanol) (EC 1.1.1.1, 1.1.1.71), encoded by ((g.1519.peg.43 or g.1519.peg.2632 or g.1519.peg.1722 or g.1519.peg.2062)) or ((g.1519.peg.2632 or g.1519.peg.43 or g.1519.peg.2062 or g.1519.peg.1722)).
- Acetaldehyde + H2O + NAD+ → Acetate + 2 H+ + NADH in the cytosol. Aldehyde Dehydrogenase (Acetaldehyde, NAD) (EC 1.2.1.3, 1.2.1.5), encoded by g.1519.peg.249.
- 6-Phospho-beta-D-glucosyl-(1,4)-D-glucose + H2O → D-Glucose 6-phosphate + D-glucose in the cytosol. 6-phospho-beta-glucosidase (EC 3.2.1.86), encoded by ((g.1519.peg.3873 or g.1519.peg.2407 or g.1519.peg.2927 or g.1519.peg.355)) or ((g.1519.peg.3873 or g.1519.peg.2407 or g.1519.peg.355 or g.1519.peg.2927)).
- ATP + D-glucose → ADP + D-Glucose 6-phosphate + H+ in the cytosol. Hexokinase (D-Glucose:ATP) (EC 2.7.1.1, 2.7.1.2), no gene assigned.
- D-Glycerate 2-phosphate ⇌ H2O + Phosphoenolpyruvate in the cytosol. Enolase (EC 4.2.1.11), encoded by 445336.4.peg.922.
- ADP + H+ + Phosphoenolpyruvate → ATP + Pyruvate in the cytosol. Pyruvate Kinase (EC 2.7.1.40), encoded by g.1519.peg.3476.
- L-lactate + NAD+ ⇌ H+ + NADH + Pyruvate in the cytosol. L-Lactate Dehydrogenase (EC 1.1.1.27), encoded by ((g.1519.peg.671)) or ((g.1519.peg.671)).
- ATP + phosphate + Pyruvate → AMP + H+ + Phosphoenolpyruvate + Diphosphate in the cytosol. Pyruvate,phosphate dikinase. (EC 2.7.9.1), encoded by g.1519.peg.3429.
- ATP + D-Fructose 1-phosphate → ADP + D-Fructose 1,6-bisphosphate + H+ in the cytosol. fructose-1-phosphate kinase (EC 2.7.1.56), encoded by 445336.4.peg.3995.
- S-Acetyldihydrolipoamide + CoA ⇌ Acetyl-CoA + dihydrolipoamide in the cytosol. pyruvate dehydrogenase (dihydrolipoamide) reversible (EC 2.3.1.12), encoded by g.1519.peg.2851.
- dihydrolipoamide + NAD+ → H+ + lipoamide + NADH in the cytosol. pyruvate dehydrogenase (dihydrolipoamide dehydrogenase) (EC 1.8.1.4), encoded by ((g.1519.peg.1758)) or ((g.1519.peg.2746)).
- GTP + Oxaloacetate → CO2 + GDP + Phosphoenolpyruvate in the cytosol. Phosphoenolpyruvate Carboxykinase (GTP) (EC 4.1.1.32), encoded by g.1519.peg.936.
- ATP + D-Tagatose 6-phosphate → ADP + H+ + D-Tagatose 1,6-biphosphate in the cytosol. Phosphofructokinase (EC 2.7.1.11), encoded by ((g.1519.peg.3567)) or ((g.1519.peg.3243)).
- D-Glyceraldehyde + H2O + NAD+ ⇌ D-glycerate + 2 H+ + NADH in the cytosol. D-Glyceraldehyde:NAD+ Oxidoreductase Ec:1.2.1.3, encoded by g.1519.peg.249.

Genes: g.1519.peg.2927, g.1519.peg.355, g.1519.peg.2407, g.1519.peg.3873, g.1519.peg.43, g.1519.peg.2632, g.1519.peg.1722, g.1519.peg.2062, g.1519.peg.249, g.1519.peg.315, 445336.4.peg.922, 445336.4.peg.959, 445336.4.peg.1455, 445336.4.peg.226, 445336.4.peg.3995, g.1519.peg.1315, 445336.4.peg.1702, 445336.4.peg.926, 445336.4.peg.1852, g.1519.peg.671, g.1519.peg.2851, g.1519.peg.1758, g.1519.peg.2746, g.1519.peg.936, 445336.4.peg.735, g.1519.peg.3567, g.1519.peg.3243, 445336.4.peg.2309, 445336.4.peg.925, 445336.4.peg.923, g.1519.peg.2640, g.1519.peg.3429, g.1519.peg.3476, 445336.4.peg.924